One subsystem of bin1.fa_assembly.RAST.mdl (vicru93/Community-scale-metabolic-modelling-in-AD), a genome-scale metabolic model of an organism or community that the file does not name: 3 reactions and 13 genes.
The model file names no subsystems; reactions are grouped by the subsystem or pathway that their identifiers have in BiGG, VMH, KEGG or MetaCyc, so a group may be only a fragment of its pathway.

- CoA + Propionyladenylate => AMP + H+ + Propionyl-CoA in the cytosol. Propionyladenylate:CoA propionyltransferase (EC 6.2.1.17, 6.2.1.1), encoded by bin1.fa_assembly.RAST.CDS.1493_mRNA and bin1.fa_assembly.RAST.CDS.1493.
- NADH + H+ + Propanal <=> NAD + Optal in the cytosol. Propane-1,3-diol:NAD+ 1-oxidoreductase (EC 1.1.1.202, 1.1.1.1), encoded by bin1.fa_assembly.RAST.CDS.1489_mRNA and bin1.fa_assembly.RAST.CDS.1489 and bin1.fa_assembly.RAST.CDS.1132.
- CoA + 2-Oxobutyrate + 2 Oxidizedferredoxin => CO2 + H+ + Propionyl-CoA + 2 Reducedferredoxin in the cytosol. 2-oxobutanoate:ferredoxin 2-oxidoreductase (CoA-propanoylating) (EC 1.2.7.1, 1.2.7.2), encoded by (bin1.fa_assembly.RAST.CDS.1887 and bin1.fa_assembly.RAST.CDS.1887_mRNA) or (bin1.fa_assembly.RAST.CDS.1999 and bin1.fa_assembly.RAST.CDS.2003_mRNA and bin1.fa_assembly.RAST.CDS.1999_mRNA and bin1.fa_assembly.RAST.CDS.2003 and bin1.fa_assembly.RAST.CDS.2001_mRNA and bin1.fa_assembly.RAST.CDS.2001).

Subsystem: Propanoate metabolism